Transport in an organism or community that the file does not name (part 7 of 78)
Subsystem of HepG2_ecModel_batch (SysBioChalmers/EnzymeConstrained_humanModels), a genome-scale metabolic model of an organism or community that the file does not name. It holds 16366 reactions and 2061 genes.
The model file names no subsystems; reactions are grouped by the subsystem or pathway that their identifiers have in BiGG, VMH, KEGG or MetaCyc, so a group may be only a fragment of its pathway.

reaction | equation | compartment | EC | gene rule | PMID
HMR_1121No10: (No10) | 2.02758e-07 prot_O15217 [extracellular] + pmet_HMR_1121 [endoplasmic reticulum] => 12-oxo-c-LTB3 [endoplasmic reticulum] | several | - | - | -
HMR_1122No10: (No10) | 2.02758e-07 prot_O15217 [extracellular] + pmet_HMR_1122 [peroxisome] => 12-oxo-c-LTB3 [peroxisome] | several | - | - | -
HMR_2068No10: (No10) | 2.89352e-08 prot_O15217 [extracellular] + pmet_HMR_2068 [cytosol] => estrone-2,3-quinone [cytosol] + GSH [cytosol] | several | - | - | -
HMR_2069No10: (No10) | 2.89352e-08 prot_O15217 [extracellular] + pmet_HMR_2069 [mitochondria] => estrone-2,3-quinone [mitochondria] + GSH [mitochondria] | several | - | - | -
HMR_2070No10: (No10) | 2.89352e-08 prot_O15217 [extracellular] + pmet_HMR_2070 [endoplasmic reticulum] => estrone-2,3-quinone [endoplasmic reticulum] + GSH [endoplasmic reticulum] | several | - | - | -
HMR_2071No10: (No10) | 2.89352e-08 prot_O15217 [extracellular] + pmet_HMR_2071 [peroxisome] => estrone-2,3-quinone [peroxisome] + GSH [peroxisome] | several | - | - | -
HMR_2072No10: (No10) | 2.89352e-08 prot_O15217 [extracellular] + pmet_HMR_2072 [cytosol] => estrone-2,3-quinone [cytosol] + GSH [cytosol] | several | - | - | -
HMR_2073No10: (No10) | 2.89352e-08 prot_O15217 [extracellular] + pmet_HMR_2073 [mitochondria] => estrone-2,3-quinone [mitochondria] + GSH [mitochondria] | several | - | - | -
HMR_2074No10: (No10) | 2.89352e-08 prot_O15217 [extracellular] + pmet_HMR_2074 [endoplasmic reticulum] => estrone-2,3-quinone [endoplasmic reticulum] + GSH [endoplasmic reticulum] | several | - | - | -
HMR_2075No10: (No10) | 2.89352e-08 prot_O15217 [extracellular] + pmet_HMR_2075 [peroxisome] => estrone-2,3-quinone [peroxisome] + GSH [peroxisome] | several | - | - | -
HMR_2083No10: (No10) | 2.89352e-08 prot_O15217 [extracellular] + pmet_HMR_2083 [cytosol] => estrone-3,4-quinone [cytosol] + GSH [cytosol] | several | - | - | -
HMR_2084No10: (No10) | 2.89352e-08 prot_O15217 [extracellular] + pmet_HMR_2084 [mitochondria] => estrone-3,4-quinone [mitochondria] + GSH [mitochondria] | several | - | - | -
HMR_2085No10: (No10) | 2.89352e-08 prot_O15217 [extracellular] + pmet_HMR_2085 [endoplasmic reticulum] => estrone-3,4-quinone [endoplasmic reticulum] + GSH [endoplasmic reticulum] | several | - | - | -
HMR_2086No10: (No10) | 2.89352e-08 prot_O15217 [extracellular] + pmet_HMR_2086 [peroxisome] => estrone-3,4-quinone [peroxisome] + GSH [peroxisome] | several | - | - | -
HMR_2095No10: (No10) | 2.02758e-07 prot_O15217 [extracellular] + pmet_HMR_2095 [cytosol] => 4-hydroxy-17beta-estradiol-2-S-glutathione [cytosol] | several | - | - | -
HMR_2096No10: (No10) | 2.02758e-07 prot_O15217 [extracellular] + pmet_HMR_2096 [mitochondria] => 4-hydroxy-17beta-estradiol-2-S-glutathione [mitochondria] | several | - | - | -
HMR_2097No10: (No10) | 2.02758e-07 prot_O15217 [extracellular] + pmet_HMR_2097 [endoplasmic reticulum] => 4-hydroxy-17beta-estradiol-2-S-glutathione [endoplasmic reticulum] | several | - | - | -
HMR_2098No10: (No10) | 2.02758e-07 prot_O15217 [extracellular] + pmet_HMR_2098 [peroxisome] => 4-hydroxy-17beta-estradiol-2-S-glutathione [peroxisome] | several | - | - | -
HMR_2106No10: (No10) | 2.02758e-07 prot_O15217 [extracellular] + pmet_HMR_2106 [cytosol] => 2-hydroxy-17beta-estradiol-4-S-glutathione [cytosol] | several | - | - | -
HMR_2107No10: (No10) | 2.02758e-07 prot_O15217 [extracellular] + pmet_HMR_2107 [mitochondria] => 2-hydroxy-17beta-estradiol-4-S-glutathione [mitochondria] | several | - | - | -
HMR_2108No10: (No10) | 2.02758e-07 prot_O15217 [extracellular] + pmet_HMR_2108 [endoplasmic reticulum] => 2-hydroxy-17beta-estradiol-4-S-glutathione [endoplasmic reticulum] | several | - | - | -
HMR_2109No10: (No10) | 2.02758e-07 prot_O15217 [extracellular] + pmet_HMR_2109 [peroxisome] => 2-hydroxy-17beta-estradiol-4-S-glutathione [peroxisome] | several | - | - | -
HMR_2110No10: (No10) | 2.02758e-07 prot_O15217 [extracellular] + pmet_HMR_2110 [cytosol] => 2-hydroxy-17beta-estradiol-1-S-glutathione [cytosol] | several | - | - | -
HMR_2111No10: (No10) | 2.02758e-07 prot_O15217 [extracellular] + pmet_HMR_2111 [mitochondria] => 2-hydroxy-17beta-estradiol-1-S-glutathione [mitochondria] | several | - | - | -
HMR_2112No10: (No10) | 2.02758e-07 prot_O15217 [extracellular] + pmet_HMR_2112 [endoplasmic reticulum] => 2-hydroxy-17beta-estradiol-1-S-glutathione [endoplasmic reticulum] | several | - | - | -
HMR_2113No10: (No10) | 2.02758e-07 prot_O15217 [extracellular] + pmet_HMR_2113 [peroxisome] => 2-hydroxy-17beta-estradiol-1-S-glutathione [peroxisome] | several | - | - | -
HMR_1367No10: (No10) | 2.02758e-07 prot_O15217 [extracellular] + pmet_HMR_1367 [cytosol] => S-(PGJ2)-glutathione [cytosol] | several | - | - | -
HMR_1370No10: (No10) | 2.02758e-07 prot_O15217 [extracellular] + pmet_HMR_1370 [cytosol] => S-(PGA2)-glutathione [cytosol] | several | - | - | -
HMR_1379No10: (No10) | 2.02758e-07 prot_O15217 [extracellular] + pmet_HMR_1379 [cytosol] => S-(9-deoxy-delta9,12-PGD2)-glutathione [cytosol] | several | - | - | -
HMR_1384No10: (No10) | 2.02758e-07 prot_O15217 [extracellular] + pmet_HMR_1384 [cytosol] => S-(9-deoxy-delta12-PGD2)-glutathione [cytosol] | several | - | - | -
HMR_1398No10: (No10) | 2.02758e-07 prot_O15217 [extracellular] + pmet_HMR_1398 [cytosol] => S-(PGA1)-glutathione [cytosol] | several | - | - | -
HMR_6995No9: (No9) | 2.89352e-08 prot_O15217 [extracellular] + pmet_HMR_6995 [cytosol] => benzo[a]pyrene-4,5-oxide [cytosol] + GSH [cytosol] | several | - | - | -
HMR_6998No9: (No9) | 2.02758e-07 prot_O15217 [extracellular] + pmet_HMR_6998 [cytosol] => 7,8-dihydro-7-hydroxy-8-S-glutathionyl-benzo[a]pyrene [cytosol] + H2O [cytosol] | several | - | - | -
HMR_7003No9: (No9) | 2.02758e-07 prot_O15217 [extracellular] + pmet_HMR_7003 [cytosol] => (1R)-hydroxy-(2R)-glutathionyl-1,2-dihydronaphthalene [cytosol] | several | - | - | -
HMR_7013No9: (No9) | 2.02758e-07 prot_O15217 [extracellular] + pmet_HMR_7013 [cytosol] => (1S)-hydroxy-(2S)-glutathionyl-1,2-dihydronaphthalene [cytosol] | several | - | - | -
HMR_7022No9: (No9) | 2.02758e-07 prot_O15217 [extracellular] + pmet_HMR_7022 [cytosol] => aflatoxin B1-exo-8,9-epoxide-GSH [cytosol] | several | - | - | -
HMR_7029No9: (No9) | 2.02758e-07 prot_O15217 [extracellular] + pmet_HMR_7029 [cytosol] => hydrochloride [cytosol] + S-(1,2-dichlorovinyl)glutathione [cytosol] | several | - | - | -
HMR_7041No9: (No9) | 2.02758e-07 prot_O15217 [extracellular] + pmet_HMR_7041 [cytosol] => 3,4-dihydro-3-hydroxy-4-S-glutathionyl bromobenzene [cytosol] | several | - | - | -
HMR_7050No9: (No9) | 2.02758e-07 prot_O15217 [extracellular] + pmet_HMR_7050 [cytosol] => 2,3-dihydro-2-S-glutathionyl-3-hydroxy bromobenzene [cytosol] | several | - | - | -
HMR_7079No9: (No9) | 2.02758e-07 prot_O15217 [extracellular] + pmet_HMR_7079 [cytosol] => 1-nitro-5-hydroxy-6-glutathionyl-5,6-dihydronaphthalene [cytosol] | several | - | - | -
HMR_7080No9: (No9) | 2.02758e-07 prot_O15217 [extracellular] + pmet_HMR_7080 [cytosol] => 1-nitro-5-glutathionyl-6-hydroxy-5,6-dihydronaphthalene [cytosol] | several | - | - | -
HMR_7083No9: (No9) | 2.02758e-07 prot_O15217 [extracellular] + pmet_HMR_7083 [cytosol] => 1-nitro-7-hydroxy-8-glutathionyl-7,8-dihydronaphthalene [cytosol] | several | - | - | -
HMR_7084No9: (No9) | 2.02758e-07 prot_O15217 [extracellular] + pmet_HMR_7084 [cytosol] => 1-nitro-7-glutathionyl-8-hydroxy-7,8-dihydronaphthalene [cytosol] | several | - | - | -
HMR_7089No9: (No9) | 2.02758e-07 prot_O15217 [extracellular] + pmet_HMR_7089 [cytosol] => S-(2,2-dichloro-1-hydroxy)ethyl glutathione [cytosol] | several | - | - | -
HMR_7100No9: (No9) | 2.02758e-07 prot_O15217 [extracellular] + pmet_HMR_7100 [cytosol] => hydrobromic acid [cytosol] + S-(formylmethyl)glutathione [cytosol] | several | - | - | -
draw_prot_O15228 | 77.1871 prot_pool [peroxisome] => prot_O15228 [extracellular] | several | - | GNPAT | -
HMR_7588No1: (No1) | acyl-CoA-LD-TG2 pool [cytosol] + DHAP [cytosol] + 0.0881296 prot_O15228 [extracellular] => acylglycerone-phosphate [cytosol] + CoA [cytosol] | several | - | - | -
HMR_7591_REVNo1: (reversible) (No1) | acylglycerone-phosphate [cytosol] + H+ [cytosol] + NADPH [cytosol] + 4.2735e-05 prot_P14550 [extracellular] => 1-acylglycerol-3P-LD-TG1 pool [cytosol] + NADP+ [cytosol] | several | - | - | -
HMR_7591No1: (No1) | 1-acylglycerol-3P-LD-TG1 pool [cytosol] + NADP+ [cytosol] + 2.08385e-07 prot_P14550 [extracellular] => acylglycerone-phosphate [cytosol] + H+ [cytosol] + NADPH [cytosol] | several | - | - | -
draw_prot_O15239 | 8.0723 prot_pool [peroxisome] => prot_O15239 [extracellular] | several | - | NDUFA1 [unknown_30] | -
HMR_6921No13: (No13) | pmet_HMR_6921 [mitochondria] + 2.37417e-07 prot_O15239 [extracellular] => 4 H+ [cytosol] + NAD+ [mitochondria] + ubiquinol [mitochondria] | several | - | - | -
draw_prot_O15254 | 77.6285 prot_pool [peroxisome] => prot_O15254 [extracellular] | several | - | ACOX3 | -
HMR_4480No4: (No4) | pmet_HMR_4480 [cytosol] + 12.8601 prot_O15254 [extracellular] => ATP [cytosol] + dAMP [cytosol] | several | - | - | -
HMR_2510No1: (No1) | 12.8601 prot_O15254 [extracellular] + pmet_HMR_2510 [peroxisome] => delta2-THA-CoA [peroxisome] + H2O2 [peroxisome] | several | - | - | -
HMR_2511No1: (No1) | delta2-THA-CoA [peroxisome] + H2O [peroxisome] + 1.52877e-07 prot_Q08426 [extracellular] => 3-hydroxy-THA-CoA [peroxisome] | several | - | - | -
HMR_2408No1: (No1) | 12.8601 prot_O15254 [extracellular] + pmet_HMR_2408 [peroxisome] => H2O2 [peroxisome] + trans-2-all-cis-6,9,12,15,18-tetracosahexaenoyl-CoA [peroxisome] | several | - | - | -
HMR_2409No1: (No1) | H2O [peroxisome] + trans-2-all-cis-6,9,12,15,18-tetracosahexaenoyl-CoA [peroxisome] + 1.52877e-07 prot_Q08426 [extracellular] => 3(S)-hydroxy-tetracosa-6,9,12,15,18-all-cis-pentaenoyl-CoA [peroxisome] | several | - | - | -
HMR_3459No1: (No1) | 12.8601 prot_O15254 [extracellular] + pmet_HMR_3459 [peroxisome] => 2-trans-cis,cis,cis,cis-4,8,11,14-eicosapentaenoyl-CoA [peroxisome] + H2O2 [peroxisome] | several | - | - | -
HMR_3466No1: (No1) | 12.8601 prot_O15254 [extracellular] + pmet_HMR_3466 [peroxisome] => (2E,6Z,9Z,12Z)-octadecatetraenoyl-CoA [peroxisome] + H2O2 [peroxisome] | several | - | - | -
HMR_3467No1: (No1) | (2E,6Z,9Z,12Z)-octadecatetraenoyl-CoA [peroxisome] + H2O [peroxisome] + 1.52877e-07 prot_Q08426 [extracellular] => 3(S)-hydroxy-(6Z,9Z,12Z)-octadecatrienoyl-CoA [peroxisome] | several | - | - | -
HMR_3470No1: (No1) | 12.8601 prot_O15254 [extracellular] + pmet_HMR_3470 [peroxisome] => (2E,4Z,7Z,10Z)-hexadecatetraenoyl-CoA [peroxisome] + H2O2 [peroxisome] | several | - | - | -
HMR_1065No4: (No4) | 12.8601 prot_O15254 [extracellular] + pmet_HMR_1065 [cytosol] => 9,10-epoxy-(6Z,12Z)-octadecadienoic acid [cytosol] + acetyl-CoA [cytosol] + AMP [cytosol] + H2O2 [cytosol] + NADH [cytosol] + PPi [cytosol] | several | - | - | -
HMR_1067No4: (No4) | 12.8601 prot_O15254 [extracellular] + pmet_HMR_1067 [cytosol] => 5,6-epoxy-(8Z)-tetradecenoic acid [cytosol] + acetyl-CoA [cytosol] + AMP [cytosol] + H2O2 [cytosol] + NADH [cytosol] + PPi [cytosol] | several | - | - | -
HMR_1068No4: (No4) | 12.8601 prot_O15254 [extracellular] + pmet_HMR_1068 [cytosol] => 12,13-epoxy-(6Z,9Z)-octadecadienoic acid [cytosol] + acetyl-CoA [cytosol] + AMP [cytosol] + H2O2 [cytosol] + NADH [cytosol] + PPi [cytosol] | several | - | - | -
HMR_1070No4: (No4) | 12.8601 prot_O15254 [extracellular] + pmet_HMR_1070 [cytosol] => 8,9-epoxy-(5Z)-tetradecenoic acid [cytosol] + acetyl-CoA [cytosol] + AMP [cytosol] + H2O2 [cytosol] + NADH [cytosol] + PPi [cytosol] | several | - | - | -
HMR_1161No1: (No1) | 12.8601 prot_O15254 [extracellular] + pmet_HMR_1161 [mitochondria] => 5-oxo-12(R)-hydroxy-eicosa-(2E,8E,10E,14Z)-tetraenoyl-CoA [mitochondria] + H2O2 [mitochondria] | several | - | - | -
HMR_1162No1: (No1) | 12.8601 prot_O15254 [extracellular] + pmet_HMR_1162 [peroxisome] => 5-oxo-12(R)-hydroxy-eicosa-(2E,8E,10E,14Z)-tetraenoyl-CoA [peroxisome] + H2O2 [peroxisome] | several | - | - | -
HMR_1164No1: (No1) | 5-oxo-12(R)-hydroxy-eicosa-(2E,8E,10E,14Z)-tetraenoyl-CoA [peroxisome] + H2O [peroxisome] + 1.52877e-07 prot_Q08426 [extracellular] => 3(S),12(R)-dihydroxy-5-oxo-eicosa-(8E,10E,14Z)-trienoyl-CoA [peroxisome] | several | - | - | -
HMR_1204No1: (No1) | 12.8601 prot_O15254 [extracellular] + pmet_HMR_1204 [mitochondria] => 5-oxo-12(S)-hydroxy-eicosa-(2E,8E,10E,14Z)-tetraenoyl-CoA [mitochondria] + H2O2 [mitochondria] | several | - | - | -
HMR_1205No1: (No1) | 12.8601 prot_O15254 [extracellular] + pmet_HMR_1205 [peroxisome] => 5-oxo-12(S)-hydroxy-eicosa-(2E,8E,10E,14Z)-tetraenoyl-CoA [peroxisome] + H2O2 [peroxisome] | several | - | - | -
HMR_1207No1: (No1) | 5-oxo-12(S)-hydroxy-eicosa-(2E,8E,10E,14Z)-tetraenoyl-CoA [peroxisome] + H2O [peroxisome] + 1.52877e-07 prot_Q08426 [extracellular] => 3(S),12(S)-dihydroxy-5-oxo-eicosa-(8E,10E,14Z)-trienoyl-CoA [peroxisome] | several | - | - | -
HMR_1253No1: (No1) | 12.8601 prot_O15254 [extracellular] + pmet_HMR_1253 [mitochondria] => (18E)-20-oxo-20-CoA-LTB4 [mitochondria] + H2O2 [mitochondria] | several | - | - | -
HMR_1254No1: (No1) | 12.8601 prot_O15254 [extracellular] + pmet_HMR_1254 [peroxisome] => (18E)-20-oxo-20-CoA-LTB4 [peroxisome] + H2O2 [peroxisome] | several | - | - | -
HMR_1256No1: (No1) | (18E)-20-oxo-20-CoA-LTB4 [peroxisome] + H2O [peroxisome] + 1.52877e-07 prot_Q08426 [extracellular] => 20-CoA-20-oxo-18r-hydroxy-LTB4 [peroxisome] | several | - | - | -
HMR_1270No1: (No1) | 12.8601 prot_O15254 [extracellular] + pmet_HMR_1270 [mitochondria] => 5(S),12(R)-dihydroxy-eicosa-2,8-trans-6,14-cis-tetraenoyl-CoA [mitochondria] + H2O2 [mitochondria] | several | - | - | -
HMR_1271No1: (No1) | 12.8601 prot_O15254 [extracellular] + pmet_HMR_1271 [peroxisome] => 5(S),12(R)-dihydroxy-eicosa-2,8-trans-6,14-cis-tetraenoyl-CoA [peroxisome] + H2O2 [peroxisome] | several | - | - | -
HMR_1273No1: (No1) | 5(S),12(R)-dihydroxy-eicosa-2,8-trans-6,14-cis-tetraenoyl-CoA [peroxisome] + H2O [peroxisome] + 1.52877e-07 prot_Q08426 [extracellular] => 3(S),5(S),12(R)-trihydroxy-eicosa-8-trans-6,14-cis-trienoyl-CoA [peroxisome] | several | - | - | -
HMR_1291No1: (No1) | 12.8601 prot_O15254 [extracellular] + pmet_HMR_1291 [peroxisome] => (18E)-20-oxo-20-CoA-LTE4 [peroxisome] + H2O2 [peroxisome] | several | - | - | -
HMR_1292No1: (No1) | (18E)-20-oxo-20-CoA-LTE4 [peroxisome] + H2O [peroxisome] + 1.52877e-07 prot_Q08426 [extracellular] => 18(R)-hydroxy-20-oxo-20-CoA-LTE4 [peroxisome] | several | - | - | -
HMR_1296No1: (No1) | 12.8601 prot_O15254 [extracellular] + pmet_HMR_1296 [peroxisome] => 18-COOH-(16E)-dinor-LTE5-CoA [peroxisome] + 7 H+ [peroxisome] | several | - | - | -
HMR_1303No1: (No1) | 12.8601 prot_O15254 [extracellular] + pmet_HMR_1303 [peroxisome] => (13E)-tetranor-16-oxo-16-CoA-LTE4 [peroxisome] + H2O2 [peroxisome] | several | - | - | -
HMR_3057No1: (No1) | 12.8601 prot_O15254 [extracellular] + pmet_HMR_3057 [peroxisome] => (2E)-hexacosenoyl-CoA [peroxisome] + H2O2 [peroxisome] | several | - | - | -
HMR_3058No1: (No1) | (2E)-hexacosenoyl-CoA [peroxisome] + H2O [peroxisome] + 1.52877e-07 prot_Q08426 [extracellular] => 3-hydroxyhexacosanoyl-CoA [peroxisome] | several | - | - | -
HMR_3062No1: (No1) | 12.8601 prot_O15254 [extracellular] + pmet_HMR_3062 [peroxisome] => (2E)-tetracosenoyl-CoA [peroxisome] + H2O2 [peroxisome] | several | - | - | -
HMR_3063No1: (No1) | (2E)-tetracosenoyl-CoA [peroxisome] + H2O [peroxisome] + 1.52877e-07 prot_Q08426 [extracellular] => 3-hydroxytetracosanoyl-CoA [peroxisome] | several | - | - | -
HMR_3066No1: (No1) | 12.8601 prot_O15254 [extracellular] + pmet_HMR_3066 [peroxisome] => (2E)-docosenoyl-CoA [peroxisome] + H2O2 [peroxisome] | several | - | - | -
HMR_3067No1: (No1) | (2E)-docosenoyl-CoA [peroxisome] + H2O [peroxisome] + 1.52877e-07 prot_Q08426 [extracellular] => 3-hydroxydocosanoyl-CoA [peroxisome] | several | - | - | -
HMR_3070No1: (No1) | 12.8601 prot_O15254 [extracellular] + pmet_HMR_3070 [peroxisome] => (2E)-eicosenoyl-CoA [peroxisome] + H2O2 [peroxisome] | several | - | - | -
HMR_3071No1: (No1) | (2E)-eicosenoyl-CoA [peroxisome] + H2O [peroxisome] + 1.52877e-07 prot_Q08426 [extracellular] => 3-hydroxyeicosanoyl-CoA [peroxisome] | several | - | - | -
HMR_3074No1: (No1) | 12.8601 prot_O15254 [extracellular] + pmet_HMR_3074 [peroxisome] => (2E)-octadecenoyl-CoA [peroxisome] + H2O2 [peroxisome] | several | - | - | -
HMR_3075No1: (No1) | (2E)-octadecenoyl-CoA [peroxisome] + H2O [peroxisome] + 1.52877e-07 prot_Q08426 [extracellular] => 3-hydroxyoctadecanoyl-CoA [peroxisome] | several | - | - | -
HMR_3078No1: (No1) | 3.56125e-06 prot_O15254 [extracellular] + pmet_HMR_3078 [peroxisome] => (2E)-hexadecenoyl-CoA [peroxisome] + H2O2 [peroxisome] | several | - | - | -
HMR_3079No1: (No1) | (2E)-hexadecenoyl-CoA [peroxisome] + H2O [peroxisome] + 1.52877e-07 prot_Q08426 [extracellular] => (S)-3-hydroxyhexadecanoyl-CoA [peroxisome] | several | - | - | -
HMR_3082No1: (No1) | 12.8601 prot_O15254 [extracellular] + pmet_HMR_3082 [peroxisome] => (2E)-tetradecenoyl-CoA [peroxisome] + H2O2 [peroxisome] | several | - | - | -
HMR_3083No1: (No1) | (2E)-tetradecenoyl-CoA [peroxisome] + H2O [peroxisome] + 1.52877e-07 prot_Q08426 [extracellular] => (S)-3-hydroxytetradecanoyl-CoA [peroxisome] | several | - | - | -
HMR_3086No1: (No1) | 12.8601 prot_O15254 [extracellular] + pmet_HMR_3086 [peroxisome] => (2E)-dodecenoyl-CoA [peroxisome] + H2O2 [peroxisome] | several | - | - | -
HMR_3087No1: (No1) | (2E)-dodecenoyl-CoA [peroxisome] + H2O [peroxisome] + 1.52877e-07 prot_Q08426 [extracellular] => (S)-3-hydroxydodecanoyl-CoA [peroxisome] | several | - | - | -
HMR_3090No1: (No1) | 0.000181554 prot_O15254 [extracellular] + pmet_HMR_3090 [peroxisome] => (2E)-decenoyl-CoA [peroxisome] + H2O2 [peroxisome] | several | - | - | -
HMR_3091No1: (No1) | (2E)-decenoyl-CoA [peroxisome] + H2O [peroxisome] + 1.52877e-07 prot_Q08426 [extracellular] => (S)-hydroxydecanoyl-CoA [peroxisome] | several | - | - | -
HMR_3094No1: (No1) | 8.00512e-05 prot_O15254 [extracellular] + pmet_HMR_3094 [peroxisome] => (2E)-octenoyl-CoA [peroxisome] + H2O2 [peroxisome] | several | - | - | -
HMR_3095No1: (No1) | (2E)-octenoyl-CoA [peroxisome] + H2O [peroxisome] + 1.52877e-07 prot_Q08426 [extracellular] => (S)-hydroxyoctanoyl-CoA [peroxisome] | several | - | - | -
HMR_3098No1: (No1) | 0.0031211 prot_O15254 [extracellular] + pmet_HMR_3098 [peroxisome] => (2E)-hexenoyl-CoA [peroxisome] + H2O2 [peroxisome] | several | - | - | -
HMR_3099No1: (No1) | (2E)-hexenoyl-CoA [peroxisome] + H2O [peroxisome] + 1.52877e-07 prot_Q08426 [extracellular] => (S)-hydroxyhexanoyl-CoA [peroxisome] | several | - | - | -
HMR_3102No1: (No1) | 0.00123457 prot_O15254 [extracellular] + pmet_HMR_3102 [peroxisome] => crotonyl-CoA [peroxisome] + H2O2 [peroxisome] | several | - | - | -
HMR_3103No1: (No1) | crotonyl-CoA [peroxisome] + H2O [peroxisome] + 4.90167e-08 prot_Q08426 [extracellular] => (S)-3-hydroxybutyryl-CoA [peroxisome] | several | - | - | -
HMR_3326No1: (No1) | 12.8601 prot_O15254 [extracellular] + pmet_HMR_3326 [peroxisome] => H2O2 [peroxisome] + trans,cis-2,17-hexacosadienoyl-CoA [peroxisome] | several | - | - | -
HMR_3327No1: (No1) | H2O [peroxisome] + trans,cis-2,17-hexacosadienoyl-CoA [peroxisome] + 1.52877e-07 prot_Q08426 [extracellular] => 3(S)-hydroxy-hexacosenoyl-CoA [peroxisome] | several | - | - | -
HMR_3330No1: (No1) | 12.8601 prot_O15254 [extracellular] + pmet_HMR_3330 [peroxisome] => H2O2 [peroxisome] + trans,cis-2,15-tetracosadienoyl-CoA [peroxisome] | several | - | - | -
HMR_3331No1: (No1) | H2O [peroxisome] + trans,cis-2,15-tetracosadienoyl-CoA [peroxisome] + 1.52877e-07 prot_Q08426 [extracellular] => 3(S)-hydroxy-cis-15-tetracosaenoyl-CoA [peroxisome] | several | - | - | -
HMR_3334No1: (No1) | 12.8601 prot_O15254 [extracellular] + pmet_HMR_3334 [peroxisome] => H2O2 [peroxisome] + trans,cis-2,13-docosadienoyl-CoA [peroxisome] | several | - | - | -
HMR_3335No1: (No1) | H2O [peroxisome] + trans,cis-2,13-docosadienoyl-CoA [peroxisome] + 1.52877e-07 prot_Q08426 [extracellular] => 3(S)-hydroxy-13-cis-docosenoyl-CoA [peroxisome] | several | - | - | -
HMR_3338No1: (No1) | 12.8601 prot_O15254 [extracellular] + pmet_HMR_3338 [peroxisome] => H2O2 [peroxisome] + trans,cis-2,11-eicosadienoyl-CoA [peroxisome] | several | - | - | -
HMR_3339No1: (No1) | H2O [peroxisome] + trans,cis-2,11-eicosadienoyl-CoA [peroxisome] + 1.52877e-07 prot_Q08426 [extracellular] => 3(S)-hydroxy-11-cis-eicosenoyl-CoA [peroxisome] | several | - | - | -
HMR_3342No1: (No1) | 12.8601 prot_O15254 [extracellular] + pmet_HMR_3342 [peroxisome] => H2O2 [peroxisome] + trans,cis-octadeca-2,9-dienoyl-CoA [peroxisome] | several | - | - | -
HMR_3343No1: (No1) | H2O [peroxisome] + trans,cis-octadeca-2,9-dienoyl-CoA [peroxisome] + 1.52877e-07 prot_Q08426 [extracellular] => (S)-3-hydroxyoleyleoyl-CoA [peroxisome] | several | - | - | -
HMR_3346No1: (No1) | 12.8601 prot_O15254 [extracellular] + pmet_HMR_3346 [peroxisome] => H2O2 [peroxisome] + trans,cis-hexadeca-2,7-dienoyl-CoA [peroxisome] | several | - | - | -
HMR_3347No1: (No1) | H2O [peroxisome] + trans,cis-hexadeca-2,7-dienoyl-CoA [peroxisome] + 1.52877e-07 prot_Q08426 [extracellular] => (S)-3-hydroxy-7-hexadecenoyl-CoA [peroxisome] | several | - | - | -
HMR_3350No1: (No1) | 12.8601 prot_O15254 [extracellular] + pmet_HMR_3350 [peroxisome] => H2O2 [peroxisome] + trans,cis-myristo-2,5-dienoyl-CoA [peroxisome] | several | - | - | -
HMR_3351No1: (No1) | H2O [peroxisome] + trans,cis-myristo-2,5-dienoyl-CoA [peroxisome] + 1.52877e-07 prot_Q08426 [extracellular] => cis-(3S)-hydroxytetradec-5-enoyl-CoA [peroxisome] | several | - | - | -
HMR_3364No1: (No1) | 12.8601 prot_O15254 [extracellular] + pmet_HMR_3364 [peroxisome] => H2O2 [peroxisome] + trans,cis-hexadeca-2,9-dienoyl-CoA [peroxisome] | several | - | - | -
HMR_3365No1: (No1) | H2O [peroxisome] + trans,cis-hexadeca-2,9-dienoyl-CoA [peroxisome] + 1.52877e-07 prot_Q08426 [extracellular] => (S)-3-hydroxypalmitoleoyl-CoA [peroxisome] | several | - | - | -
HMR_3369No1: (No1) | 12.8601 prot_O15254 [extracellular] + pmet_HMR_3369 [peroxisome] => H2O2 [peroxisome] + trans,cis-myristo-2,7-dienoyl-CoA [peroxisome] | several | - | - | -
HMR_3370No1: (No1) | H2O [peroxisome] + trans,cis-myristo-2,7-dienoyl-CoA [peroxisome] + 1.52877e-07 prot_Q08426 [extracellular] => cis-(3S)-hydroxytetradec-7-enoyl-CoA [peroxisome] | several | - | - | -
HMR_3498No1: (No1) | 12.8601 prot_O15254 [extracellular] + pmet_HMR_3498 [peroxisome] => H2O2 [peroxisome] + trans-2,3-dehydropristanoyl-CoA [peroxisome] | several | - | - | -
HMR_3501No1: (No1) | H2O [peroxisome] + trans-2,3-dehydropristanoyl-CoA [peroxisome] + 1.52877e-07 prot_Q08426 [extracellular] => 3-hydroxypristanoyl-CoA [peroxisome] | several | - | - | -
HMR_3506No1: (No1) | 12.8601 prot_O15254 [extracellular] + pmet_HMR_3506 [peroxisome] => (4R,8R,12R)-trimethyl-(2E)-tridecenoyl-CoA [peroxisome] + H2O2 [peroxisome] | several | - | - | -
HMR_3508No1: (No1) | (4R,8R,12R)-trimethyl-(2E)-tridecenoyl-CoA [peroxisome] + H2O [peroxisome] + 1.52877e-07 prot_Q08426 [extracellular] => 3(R)-hydroxy-(4R,8R,12R)-trimethyl-tridecanoyl-CoA [peroxisome] | several | - | - | -
HMR_3512No1: (No1) | 12.8601 prot_O15254 [extracellular] + pmet_HMR_3512 [peroxisome] => (2S,6R,10R)-trimethyl-(2E)-hendecenoyl-CoA [peroxisome] + H2O2 [peroxisome] | several | - | - | -
HMR_3513No1: (No1) | (2S,6R,10R)-trimethyl-(2E)-hendecenoyl-CoA [peroxisome] + H2O [peroxisome] + 1.52877e-07 prot_Q08426 [extracellular] => 3(R)-hydroxy-(2S,6R,10)-trimethyl-hendecanoyl-CoA [peroxisome] | several | - | - | -
HMR_3301No1: (No1) | 12.8601 prot_O15254 [extracellular] + pmet_HMR_3301 [peroxisome] => H2O2 [peroxisome] + trans,cis,cis-2,9,12-octadecatrienoyl-CoA [peroxisome] | several | - | - | -
HMR_3302No1: (No1) | H2O [peroxisome] + trans,cis,cis-2,9,12-octadecatrienoyl-CoA [peroxisome] + 1.52877e-07 prot_Q08426 [extracellular] => (3S)-3-hydroxylinoleoyl-CoA [peroxisome] | several | - | - | -
HMR_3306No1: (No1) | 12.8601 prot_O15254 [extracellular] + pmet_HMR_3306 [peroxisome] => H2O2 [peroxisome] + trans,cis,cis-2,7,10-hexadecatrienoyl-CoA [peroxisome] | several | - | - | -
HMR_3307No1: (No1) | H2O [peroxisome] + trans,cis,cis-2,7,10-hexadecatrienoyl-CoA [peroxisome] + 1.52877e-07 prot_Q08426 [extracellular] => (3S)-3-hydroxy-cis,cis-palmito-7,10-dienoyl-CoA [peroxisome] | several | - | - | -
HMR_3311No1: (No1) | 12.8601 prot_O15254 [extracellular] + pmet_HMR_3311 [peroxisome] => H2O2 [peroxisome] + trans-2-cis,cis-5,8-tetradecatrienoyl-CoA [peroxisome] | several | - | - | -
HMR_3312No1: (No1) | H2O [peroxisome] + trans-2-cis,cis-5,8-tetradecatrienoyl-CoA [peroxisome] + 1.52877e-07 prot_Q08426 [extracellular] => 3(S)-hydroxy-(5Z,8Z)-tetradecadienoyl-CoA [peroxisome] | several | - | - | -
HMR_3321No1: (No1) | 12.8601 prot_O15254 [extracellular] + pmet_HMR_3321 [peroxisome] => 2-trans-4-cis-decadienoyl-CoA [peroxisome] + 2 H+ [peroxisome] | several | - | - | -
HMR_3356No1: (No1) | 12.8601 prot_O15254 [extracellular] + pmet_HMR_3356 [peroxisome] => H2O2 [peroxisome] + trans,cis-2,13-eicosadienoyl-CoA [peroxisome] | several | - | - | -
HMR_3357No1: (No1) | H2O [peroxisome] + trans,cis-2,13-eicosadienoyl-CoA [peroxisome] + 1.52877e-07 prot_Q08426 [extracellular] => 3(S)-hydroxy-13-cis-eicosenoyl-CoA [peroxisome] | several | - | - | -
draw_prot_O15264 | 42.0892 prot_pool [peroxisome] => prot_O15264 [extracellular] | several | - | MAPK13 [unknown_31] | -
HMR_9577No183: (No183) | pmet_HMR_9577 [cytosol] + 0.000283447 prot_O15264 [extracellular] => ADP [cytosol] + phosphoprotein [cytosol] | several | - | - | -
draw_prot_O15269 | 52.7434 prot_pool [peroxisome] => prot_O15269 [extracellular] | several | - | SPTLC1 [unknown_32] | -
HMR_0738No1: (No1) | pmet_HMR_0738 [cytosol] + 0.000241546 prot_O15269 [extracellular] => 3-dehydrosphinganine [cytosol] + CO2 [cytosol] + CoA [cytosol] | several | - | - | -
HMR_0741No1: (No1) | 3-dehydrosphinganine [cytosol] + H+ [cytosol] + NADPH [cytosol] + 0.000259605 prot_Q06136 [extracellular] => NADP+ [cytosol] + sphinganine [cytosol] | several | - | - | -
draw_prot_O15270 | 62.9236 prot_pool [peroxisome] => prot_O15270 [extracellular] | several | - | SPTLC2 [unknown_33] | -
HMR_0738No2: (No2) | pmet_HMR_0738 [cytosol] + 0.000241546 prot_O15270 [extracellular] => 3-dehydrosphinganine [cytosol] + CO2 [cytosol] + CoA [cytosol] | several | - | - | -
draw_prot_O15294 | 116.924 prot_pool [peroxisome] => prot_O15294 [extracellular] | several | - | OGT | -
HMR_0765No16: (No16) | pmet_HMR_0765 [endoplasmic reticulum] + 0.000112007 prot_O15294 [extracellular] => LacCer pool [endoplasmic reticulum] + UDP [endoplasmic reticulum] | several | - | - | -
HMR_0924No16: (No16) | 0.000112007 prot_O15294 [extracellular] + pmet_HMR_0924 [cytosol] => digalactosylceramide [cytosol] + UDP [cytosol] | several | - | - | -
HMR_0925No16: (No16) | 0.000112007 prot_O15294 [extracellular] + pmet_HMR_0925 [Golgi apparatus] => digalactosylceramide [Golgi apparatus] + UDP [Golgi apparatus] | several | - | - | -
HMR_8212No1: (No1) | digalactosylceramide [Golgi apparatus] + PAPS [Golgi apparatus] + 0.000257202 prot_Q99999 [extracellular] => digalactosylceramidesulfate [Golgi apparatus] + PAP [Golgi apparatus] | several | - | - | -
HMR_0926No16: (No16) | 0.000112007 prot_O15294 [extracellular] + pmet_HMR_0926 [cytosol] => LacCer pool [cytosol] + UDP [cytosol] | several | - | - | -
HMR_0815No1: (No1) | LacCer pool [cytosol] + UDP-N-acetyl-D-galactosamine [cytosol] + 3.04181e-08 prot_Q00973 [extracellular] => GA2 [cytosol] + UDP [cytosol] | several | - | - | -
HMR_0859No1: (No1) | LacCer pool [cytosol] + UDP-N-acetylglucosamine [cytosol] + 0.000298686 prot_Q9BYG0 [extracellular] => lc3Cer [cytosol] + UDP [cytosol] | several | - | - | -
draw_prot_O15296 | 75.8562 prot_pool [peroxisome] => prot_O15296 [extracellular] | several | - | ALOX15B | -
HMR_2440No2: (No2) | pmet_HMR_2440 [cytosol] + 2.12044e-05 prot_O15296 [extracellular] => 13(S)-HPODE [cytosol] | several | - | - | -
draw_prot_O15297 | 66.6747 prot_pool [peroxisome] => prot_O15297 [extracellular] | several | - | PPM1D [unknown_34] | -
HMR_9578No49: (No49) | pmet_HMR_9578 [cytosol] + 1.63399e-06 prot_O15297 [extracellular] => [protein] [cytosol] + Pi [cytosol] | several | - | - | -
draw_prot_O15305 | 28.0818 prot_pool [peroxisome] => prot_O15305 [extracellular] | several | - | PMM2 [unknown_35] | -
HMR_4385No3: (No3) | pmet_HMR_4385 [cytosol] + 6.31313e-05 prot_O15305 [extracellular] => mannose-1-phosphate [cytosol] | several | - | - | -
draw_prot_O15318 | 25.9141 prot_pool [peroxisome] => prot_O15318 [extracellular] | several | - | POLR3G [unknown_36] | -
HMR_7161No16: (No16) | pmet_HMR_7161 [cytosol] + 9.27644e-07 prot_O15318 [extracellular] => PPi [cytosol] + RNA [cytosol] | several | - | - | -
draw_prot_O15342 | 9.37428 prot_pool [peroxisome] => prot_O15342 [extracellular] | several | - | ATP6V0E1 | -
HMR_6916No51: (No51) | pmet_HMR_6916 [mitochondria] + 1.16713e-06 prot_O15342 [extracellular] => ATP [mitochondria] + 4 H+ [mitochondria] + H2O [mitochondria] | several | - | - | -
draw_prot_O15355 | 59.271 prot_pool [peroxisome] => prot_O15355 [extracellular] | several | - | PPM1G [unknown_37] | -
HMR_9578No21: (No21) | pmet_HMR_9578 [cytosol] + 1.63399e-06 prot_O15355 [extracellular] => [protein] [cytosol] + Pi [cytosol] | several | - | - | -
draw_prot_O15357 | 138.598 prot_pool [peroxisome] => prot_O15357 [extracellular] | several | - | INPPL1 | -
HMR_6545No15: (No15) | pmet_HMR_6545 [cytosol] + 2.86074e-07 prot_O15357 [extracellular] => 1-phosphatidyl-1D-myo-inositol-3-phosphate [cytosol] + Pi [cytosol] | several | - | - | -
HMR_6547No15: (No15) | 2.86074e-07 prot_O15357 [extracellular] + pmet_HMR_6547 [cytosol] => PI pool [cytosol] + Pi [cytosol] | several | - | - | -
HMR_6557No15: (No15) | 2.86074e-07 prot_O15357 [extracellular] + pmet_HMR_6557 [cytosol] => 1-phosphatidyl-1D-myo-inositol-3,4-bisphosphate [cytosol] + Pi [cytosol] | several | - | - | -
HMR_6591No15: (No15) | 2.86074e-07 prot_O15357 [extracellular] + pmet_HMR_6591 [cytosol] => 1-phosphatidyl-1D-myo-inositol-5-phosphate [cytosol] + Pi [cytosol] | several | - | - | -
draw_prot_O15382 | 44.2874 prot_pool [peroxisome] => prot_O15382 [extracellular] | several | - | BCAT2 | -
draw_prot_O15460 | 60.9013 prot_pool [peroxisome] => prot_O15460 [extracellular] | several | - | P4HA2 [unknown_38] | -
HMR_4776No1: (No1) | pmet_HMR_4776 [cytosol] + 3.56125e-05 prot_O15460 [extracellular] => CO2 [cytosol] + succinate [cytosol] + trans-4-hydroxy-L-proline [cytosol] | several | - | - | -
HMR_4777No1: (No1) | 3.56125e-05 prot_O15460 [extracellular] + pmet_HMR_4777 [mitochondria] => CO2 [mitochondria] + succinate [mitochondria] + trans-4-hydroxy-L-proline [mitochondria] | several | - | - | -
draw_prot_O15466 | 43.8944 prot_pool [peroxisome] => prot_O15466 [extracellular] | several | - | ST8SIA5 | -
HMR_8180No1: (No1) | CMP-N-acetylneuraminate [Golgi apparatus] + GD3 [Golgi apparatus] + 0.00047081 prot_O15466 [extracellular] => CMP [Golgi apparatus] + GT3 [Golgi apparatus] | several | - | - | -
HMR_8192No1: (No1) | GT3 [Golgi apparatus] + UDP-N-acetyl-D-galactosamine [Golgi apparatus] + 3.04181e-08 prot_Q00973 [extracellular] => GT2 [Golgi apparatus] + UDP [Golgi apparatus] | several | - | - | -
HMR_0855No1: (No1) | 0.00047081 prot_O15466 [extracellular] + pmet_HMR_0855 [cytosol] => CMP [cytosol] + GT3 [cytosol] | several | - | - | -
HMR_0856No1: (No1) | GT3 [cytosol] + UDP-N-acetyl-D-galactosamine [cytosol] + 3.04181e-08 prot_Q00973 [extracellular] => GT2 [cytosol] + UDP [cytosol] | several | - | - | -
draw_prot_O15488 | 55.1834 prot_pool [peroxisome] => prot_O15488 [extracellular] | several | - | GYG2 | -
HMR_5395No1: (No1) | pmet_HMR_5395 [cytosol] + 0.121433 prot_O15488 [extracellular] => glycogenin G8 [cytosol] + 8 UDP [cytosol] | several | - | - | -
HMR_5396No1: (No1) | 0.0455373 prot_O15488 [extracellular] + pmet_HMR_5396 [cytosol] => glycogenin G11 [cytosol] + 3 UDP [cytosol] | several | - | - | -
HMR_5397No1: (No1) | glycogenin G11 [cytosol] + 2.77778e-07 prot_Q04446 [extracellular] => glycogenin G4G7 [cytosol] | several | - | - | -
draw_prot_O15498 | 22.4173 prot_pool [peroxisome] => prot_O15498 [extracellular] | several | - | YKT6 [unknown_39] | -
HMR_1088No12: (No12) | pmet_HMR_1088 [cytosol] + 9.4162e-06 prot_O15498 [extracellular] => acetyl-CoA [cytosol] + leukotriene E4 [cytosol] | several | - | - | -
HMR_1091No12: (No12) | 9.4162e-06 prot_O15498 [extracellular] + pmet_HMR_1091 [nucleus] => acetyl-CoA [nucleus] + leukotriene E4 [nucleus] | several | - | - | -
HMR_1088_REVNo12: (reversible) (No12) | 7.21501e-06 prot_O15498 [extracellular] + pmet_HMR_1088_REV [cytosol] => CoA [cytosol] + N-acetyl-LTE4 [cytosol] | several | - | - | -
HMR_1091_REVNo12: (reversible) (No12) | 7.21501e-06 prot_O15498 [extracellular] + pmet_HMR_1091_REV [nucleus] => CoA [nucleus] + N-acetyl-LTE4 [nucleus] | several | - | - | -
draw_prot_O15504 | 44.8712 prot_pool [peroxisome] => prot_O15504 [extracellular] | several | - | NUPL2 | -
HMR_7796No16: (No16) | pmet_HMR_7796 [cytosol] + 7.01459e-10 prot_O15504 [extracellular] => UTP [nucleus] | several | - | - | -
HMR_7796_REVNo16: (reversible) (No16) | 7.01459e-10 prot_O15504 [extracellular] + pmet_HMR_7796_REV [nucleus] => UTP [cytosol] | several | - | - | -
draw_prot_O15514 | 16.3111 prot_pool [peroxisome] => prot_O15514 [extracellular] | several | - | POLR2D [unknown_40] | -
HMR_7161No23: (No23) | pmet_HMR_7161 [cytosol] + 9.27644e-07 prot_O15514 [extracellular] => PPi [cytosol] + RNA [cytosol] | several | - | - | -
draw_prot_O15523 | 73.153 prot_pool [peroxisome] => prot_O15523 [extracellular] | several | - | DDX3Y [unknown_41] | -
draw_prot_O15528 | 56.5037 prot_pool [peroxisome] => prot_O15528 [extracellular] | several | - | CYP27B1 | -
HMR_8008No1: (No1) | calcidiol [mitochondria] + H+ [mitochondria] + NADPH [mitochondria] + O2 [mitochondria] + 198.413 prot_O15528 [extracellular] => calcitriol [mitochondria] + H2O [mitochondria] + NADP+ [mitochondria] | several | - | - | -
HMR_2128No1: (No1) | calcitriol [mitochondria] + H+ [mitochondria] + NADPH [mitochondria] + O2 [mitochondria] + 0.0396825 prot_Q07973 [extracellular] => calcitroic acid [mitochondria] + H2O [mitochondria] + NADP+ [mitochondria] | several | - | - | -
HMR_2141No1: (No1) | calcitriol [mitochondria] + H+ [mitochondria] + NADPH [mitochondria] + O2 [mitochondria] + 0.0396825 prot_Q07973 [extracellular] => calcitetrol [mitochondria] + H2O [mitochondria] + NADP+ [mitochondria] | several | - | - | -
HMR_2143No1: (No1) | calcitetrol [mitochondria] + NADPH [mitochondria] + O2 [mitochondria] + 1.17702e-05 prot_Q9Y2Z9 [extracellular] => 24-oxo-1alpha,25-dihydroxyvitamin D3 [mitochondria] + H+ [mitochondria] + H2O [mitochondria] + NADP+ [mitochondria] | several | - | - | -
HMR_2145No1: (No1) | 24-oxo-1alpha,25-dihydroxyvitamin D3 [mitochondria] + H+ [mitochondria] + NADPH [mitochondria] + O2 [mitochondria] + 1.17702e-05 prot_Q9Y2Z9 [extracellular] => 24-oxo-1alpha,23,25-trihydroxyvitamin D3 [mitochondria] + H2O [mitochondria] + NADP+ [mitochondria] | several | - | - | -
draw_prot_O15530 | 63.1512 prot_pool [peroxisome] => prot_O15530 [extracellular] | several | - | PDPK1 | -
HMR_9577No159: (No159) | pmet_HMR_9577 [cytosol] + 1.73611 prot_O15530 [extracellular] => ADP [cytosol] + phosphoprotein [cytosol] | several | - | - | -
draw_prot_O43143 | 90.9322 prot_pool [peroxisome] => prot_O43143 [extracellular] | several | - | DHX15 | -
draw_prot_O43172 | 58.4486 prot_pool [peroxisome] => prot_O43172 [extracellular] | several | - | PRPF4 | -
HMR_9577No151: (No151) | pmet_HMR_9577 [cytosol] + 2.13675e-06 prot_O43172 [extracellular] => ADP [cytosol] + phosphoprotein [cytosol] | several | - | - | -
draw_prot_O43174 | 56.1982 prot_pool [peroxisome] => prot_O43174 [extracellular] | several | - | CYP26A1 | -
HMR_6634No1: (No1) | NADPH [cytosol] + O2 [cytosol] + retinol [cytosol] + 1.17702e-05 prot_O43174 [extracellular] => 4-oxoretinol [cytosol] + H+ [cytosol] + H2O [cytosol] + NADP+ [cytosol] | several | - | - | -
HMR_6677No1: (No1) | 13-cis-retinal [cytosol] + H+ [cytosol] + NADPH [cytosol] + O2 [cytosol] + 1.17702e-05 prot_O43174 [extracellular] => 4-OH-13-cis-retinal [cytosol] + H2O [cytosol] + NADP+ [cytosol] | several | - | - | -
HMR_6678No1: (No1) | 13-cis-retinal [endoplasmic reticulum] + H+ [endoplasmic reticulum] + NADPH [endoplasmic reticulum] + O2 [endoplasmic reticulum] + 1.17702e-05 prot_O43174 [extracellular] => 4-OH-13-cis-retinal [endoplasmic reticulum] + H2O [endoplasmic reticulum] + NADP+ [endoplasmic reticulum] | several | - | - | -
HMR_6700No1: (No1) | H+ [cytosol] + NADPH [cytosol] + O2 [cytosol] + retinoate [cytosol] + 1.17702e-05 prot_O43174 [extracellular] => 4-hydroxy-all-trans-retinoate [cytosol] + H2O [cytosol] + NADP+ [cytosol] | several | - | - | -
HMR_6702No1: (No1) | 4-hydroxy-all-trans-retinoate [cytosol] + NADPH [cytosol] + O2 [cytosol] + 1.17702e-05 prot_Q9NR63 [extracellular] => 4-oxo-all-trans-retinoate [cytosol] + H+ [cytosol] + H2O [cytosol] + NADP+ [cytosol] | several | - | - | -
HMR_6701No1: (No1) | H+ [endoplasmic reticulum] + NADPH [endoplasmic reticulum] + O2 [endoplasmic reticulum] + retinoate [endoplasmic reticulum] + 1.17702e-05 prot_O43174 [extracellular] => 4-hydroxy-all-trans-retinoate [endoplasmic reticulum] + H2O [endoplasmic reticulum] + NADP+ [endoplasmic reticulum] | several | - | - | -
HMR_6703No1: (No1) | 4-hydroxy-all-trans-retinoate [endoplasmic reticulum] + NADPH [endoplasmic reticulum] + O2 [endoplasmic reticulum] + 1.17702e-05 prot_Q9NR63 [extracellular] => 4-oxo-all-trans-retinoate [endoplasmic reticulum] + H+ [endoplasmic reticulum] + H2O [endoplasmic reticulum] + NADP+ [endoplasmic reticulum] | several | - | - | -
draw_prot_O43175 | 56.65 prot_pool [peroxisome] => prot_O43175 [extracellular] | several | - | PHGDH | -